# C5-Branched dibasic acid metabolism - Kosakonia sp. CCTCC M2018092
KEGG pathway kot00660
Organism: Kosakonia sp. CCTCC M2018092 (Prokaryotes > Bacteria > Enterobacteria > Kosakonia)
Projected from a reference pathway through KEGG orthologs, so not all of it need apply to this organism.
Class: Metabolism > Carbohydrate metabolism

## Isoleucine biosynthesis, pyruvate => 2-oxobutanoate (module M00535, partly present)
1. Pyruvate => (R)-2-Methylmalate. Reaction R07399. No gene is listed for this step.
2. (R)-2-Methylmalate <=> 2-Methylmaleate. (R)-2-Methylmalate <=> 2-Methylmaleate + H2O (R03896, EC 4.2.1.35). Catalysed by 3-isopropylmalate/(R)-2-methylmalate dehydratase large subunit: leuC (EH164_18655); 3-isopropylmalate/(R)-2-methylmalate dehydratase small subunit: leuD (EH164_18660).
3. 2-Methylmaleate <=> D-erythro-3-Methylmalate. 2-Methylmaleate + H2O <=> D-erythro-3-Methylmalate (R03898, EC 4.2.1.35). Catalysed by 3-isopropylmalate/(R)-2-methylmalate dehydratase large subunit: leuC; 3-isopropylmalate/(R)-2-methylmalate dehydratase small subunit: leuD.
4. D-erythro-3-Methylmalate <=> 2-Oxobutanoate. 2-Oxobutanoate + CO2 + NADH + H+ <=> D-erythro-3-Methylmalate + NAD+ (R00994, EC 1.1.1.85). Catalysed by 3-isopropylmalate dehydrogenase: leuB (EH164_18650).

## Further reactions
Pyruvate => (S)-2-Acetolactate. (S)-2-Acetolactate + CO2 <=> 2 Pyruvate (R00226, EC 2.2.1.6). Catalysed by acetolactate synthase I/II/III large subunit: EH164_00135, alsS (EH164_03240), EH164_18630, EH164_21655; acetolactate synthase I/III small subunit: EH164_00140, ilvN (EH164_18625); acetolactate synthase II small subunit: EH164_21650.
(S)-2-Acetolactate => (R)-Acetoin. (S)-2-Acetolactate <=> (R)-Acetoin + CO2 (R02948, EC 4.1.1.5). Catalysed by acetolactate decarboxylase: budA (EH164_03235).
Itaconate <=> Itaconyl-CoA. ATP + Itaconate + CoA <=> ADP + Orthophosphate + Itaconyl-CoA (R02404, EC 6.2.1.5). Catalysed by succinyl-CoA synthetase alpha subunit: sucD (EH164_15660); succinyl-CoA synthetase beta subunit: EH164_15665.

## Compounds on the reference map, across all species
Pyruvate; Acetyl-CoA; L-Glutamate; 2-Oxoglutarate; Acetate; Glyoxylate; Propanoyl-CoA; 2-Oxobutanoate; cis-Aconitate; Itaconate; Itaconyl-CoA; 4-Methylene-L-glutamate; (R)-Acetoin; (3S)-Citramalyl-CoA; 4-Methylene-L-glutamine; Mesaconate; 2-Methylmaleate; trans-Aconitate; (R)-2-Methylmalate; (S)-2-Methylmalate; 2-Hydroxyglutarate; Propanoyl phosphate; L-threo-3-Methylaspartate; (S)-2-Acetolactate; L-erythro-3-Methylmalyl-CoA; 2-Methylfumaryl-CoA; L-threo-3-Methylmalate; Methyloxaloacetate; D-threo-3-Methylmalate; D-erythro-3-Methylmalate; Parapyruvate; 4-Hydroxy-4-methylglutamate; 4-Methylene-2-oxoglutarate; 4-Methyl-L-glutamate; 2-Hydroxyparaconate

## Related pathways
Glycolysis / Gluconeogenesis; Citrate cycle (TCA cycle); Alanine, aspartate and glutamate metabolism; Valine, leucine and isoleucine biosynthesis; Pyruvate metabolism; Propanoate metabolism; Nicotinate and nicotinamide metabolism
